One subsystem of AGORA 1.03 Bacteroides sp. 3_1_40A, a genome-scale metabolic model of Bacteroides sp. 3_1_40A: 14 reactions and 8 genes.

1. Erythrose 4-phosphate dehydrogenase, EC 1.2.1.72
   D-Erythrose 4-phosphate + H2O + NAD+ <=> 4-Phospho-D-erythronate + 2 H+ + NADH  (cytosol)
   Genes: 469593.3.peg.2022

2. Erythronate 4-phosphate (4per) dehydrogenase, EC 1.1.1.290
   4-Phospho-D-erythronate + NAD+ <=> H+ + NADH + 2-Oxo-3-hydroxy-4-phosphobutanoate  (cytosol)
   Genes: 469593.3.peg.986

3. O-Phospho-4-hydroxy-L-threonine:2-oxoglutarate aminotransferase, EC 2.6.1.52
   L-glutamate(1-) + 2-Oxo-3-hydroxy-4-phosphobutanoate <=> 2-Oxoglutarate + O-Phospho-4-hydroxy-L-threonine  (cytosol)
   Genes: 469593.3.peg.1020

4. 4-Hydroxy-L-threonine synthase, EC 4.2.3, 4.2.3.1
   H2O + O-Phospho-4-hydroxy-L-threonine => 4-Hydroxy-L-threonine + phosphate  (cytosol)
   Genes: 469593.3.peg.4163

5. Pyridoxine 5-phosphate synthase
   1-deoxy-D-xylulose 5-phosphate + NAD+ + O-Phospho-4-hydroxy-L-threonine => CO2 + 2 H2O + H+ + NADH + Pyridoxine 5-phosphate + phosphate  (cytosol)
   Genes: 469593.3.peg.463

6. pyridoxine 5-phosphate oxidase (anaerboic
   NAD+ + Pyridoxine 5-phosphate => H+ + NADH + Pyridoxal 5-phosphate  (cytosol)
   Genes: 469593.3.peg.250

7. NAD-dependent threonine 4-phosphate dehydrogenase
   NAD+ + O-Phospho-4-hydroxy-L-threonine <=> 2-Amino-3-oxo-4-phosphonooxybutyrate + H+ + NADH  (cytosol)
   Genes: 469593.3.peg.3182

8. 4-hydroxythreonine-4-phosphate dehydrogenase
   2-Amino-3-oxo-4-phosphonooxybutyrate + H+ => 3-Amino-2-oxopropyl phosphate + CO2  (cytosol)

9. pyridoxine 5-phosphate synthase
   3-Amino-2-oxopropyl phosphate + 1-deoxy-D-xylulose 5-phosphate => 2 H2O + H+ + Pyridoxine 5-phosphate + phosphate  (cytosol)
   Genes: 469593.3.peg.463

10. Pyridoxamine Kinase, EC 2.7.1.35
   ATP + Pyridoxamine => ADP + H+ + Pyridoxamine 5-phosphate  (cytosol)
   Genes: 469593.3.peg.108

11. Pyridoxamine 5-Phosphate Oxidase
   H2O + O2 + Pyridoxamine 5-phosphate => Hydrogen peroxide + Ammonium + Pyridoxal 5-phosphate  (cytosol)
   Genes: 469593.3.peg.250

12. Pyridoxine Kinase, EC 2.7.1.35
   ATP + Pyridoxine => ADP + H+ + Pyridoxine 5-phosphate  (cytosol)
   Genes: 469593.3.peg.108

13. Pyridoxine:Oxygen Oxidoreductase (Deaminating)
   O2 + Pyridoxine <=> Hydrogen peroxide + Pyridoxal  (cytosol)

14. Pyridoxal Kinase, EC 2.7.1.35
   ATP + Pyridoxal => ADP + H+ + Pyridoxal 5-phosphate  (cytosol)
   Genes: 469593.3.peg.108

Subsystem: Vitamin B6 metabolism